Valine, leucine and isoleucine degradation in Eggerthella lenta DSM 2243
Subsystem of Eggerthella lenta DSM 2243 (maitevs/proyecto_redes), a genome-scale metabolic model of Eggerthella lenta DSM 2243. It holds 3 reactions and 3 genes.
The model file names no subsystems; reactions are grouped by the subsystem or pathway that their identifiers have in BiGG, VMH, KEGG or MetaCyc, so a group may be only a fragment of its pathway.

reaction | equation | compartment | EC | gene rule | PMID
2-oxoisovalerate dehydrogenase (acylating; 4-methyl-2-oxopentaoate) | 4-methyl-2-oxopentanoate + CoA + NAD+ ⇌ CO2 + Isovaleryl-CoA + NADH | cytosol | 1.2.1, 1.2.1.25 | - | -
2-oxoisovalerate dehydrogenase (acylating; 3-methyl-2-oxopentanoate) | 3-methyl-2-oxopentanoate + CoA + NAD+ → (R)2-methylbutyrylCoA + CO2 + NADH | cytosol | 1.2.1, 1.2.1.25 | - | -
3-hydroxyacyl-CoA dehydratase (3-hydroxyisobutyryl-CoA) | 2-Methylprop-2-enoyl-CoA + H2O → (S)-3-Hydroxyisobutyryl-CoA | cytosol | 4.2.1.17 | g_1738_peg_2153 or g_1738_peg_28 or g_1738_peg_2890 | -

Genes: g_1738_peg_2153, g_1738_peg_28, g_1738_peg_2890